UDP-N-acetylmuramoyl-pentapeptide biosynthesis I (meso-diaminopimelate containing) in an organism or community that the file does not name
Subsystem of GCA_001729785.1 (dienerlab/2026_strain_course), a genome-scale metabolic model of an organism or community that the file does not name. It holds 10 reactions and 12 genes.

- L-Glutamate <=> D-Glutamate in the cytosol. glutamate racemase (EC 5.1.1.3), encoded by CP017183_1_1833 or CP017183_1_3485 or CP017183_1_3643 or CP017183_1_4171.
- ATP + D-Glutamate + UDP-N-acetylmuramoyl-L-alanine => Phosphate + H+ + ADP + UDP-N-acetylmuramoyl-L-alanyl-D-glutamate in the cytosol. UDP-N-acetylmuramoyl-L-alanine:D-glutamate ligase(ADP-forming) (EC 6.3.2.9), encoded by CP017183_1_702.
- ATP + meso-2,6-Diaminopimelate + UDP-N-acetylmuramoyl-L-alanyl-D-glutamate => Phosphate + H+ + ADP + UDP-N-acetylmuramoyl-L-alanyl-D-gamma-glutamyl-meso-2-6-diaminopimelate in the cytosol. UDP-N-acetylmuramoyl-L-alanyl-D-glutamate:(L)-meso-2,6-diaminoheptanedioate gamma-ligase (ADP-forming) (EC 6.3.2.13), encoded by CP017183_1_699.
- ATP + Ala-Ala + UDP-N-acetylmuramoyl-L-alanyl-D-gamma-glutamyl-meso-2-6-diaminopimelate => Phosphate + H+ + ADP + UDP-N-acetylmuramoyl-L-alanyl-D-glutamyl-6-carboxy-L-lysyl-D-alanyl- D-alanine in the cytosol. UDP-N-acetylmuramoyl-L-alanyl-D-glutamyl-meso-2,6-diaminoheptanedioate:D-alanyl-D-alanine ligase(ADP-forming) (EC 6.3.2.10), encoded by CP017183_1_700.
- Phosphoenolpyruvate + UDP-N-acetylglucosamine => Phosphate + UDP-N-acetylglucosamine enolpyruvate in the cytosol. Phosphoenolpyruvate:UDP-N-acetyl-D-glucosamine 1-carboxyvinyl-transferase (EC 2.5.1.7), encoded by CP017183_1_3806.
- H+ + NADH + UDP-N-acetylglucosamine enolpyruvate => NAD + UDP-MurNAc in the cytosol. UDP-N-acetylmuramate:NADP+ oxidoreductase (EC 1.3.1.98), encoded by CP017183_1_4110.
- ATP + L-Alanine + UDP-MurNAc => Phosphate + H+ + ADP + UDP-N-acetylmuramoyl-L-alanine in the cytosol. UDP-N-acetylmuramate:L-alanine ligase (ADP-forming) (EC 6.3.2.8), encoded by CP017183_1_705.
- H+ + NADPH + UDP-N-acetylglucosamine enolpyruvate => NADP + UDP-MurNAc in the cytosol. UDP-N-acetylmuramate:NADP+ oxidoreductase (EC 1.3.1.98), encoded by CP017183_1_4110.
- ATP + 2 D-Alanine => Phosphate + H+ + ADP + Ala-Ala in the cytosol. D-AlanineD-Alanine ligase (ADP-forming) (EC 6.3.2.4), encoded by CP017183_1_706 or CP017183_1_896.
- ATP + Ala-Ala + UDP-N-acetylmuramoyl-L-alanyl-D-glutamyl-L-lysine => Phosphate + H+ + ADP + UDP-N-acetylmuramoyl-L-alanyl-D-glutamyl-L-lysyl-D-alanyl-D-alanine in the cytosol. UDP-N-acetylmuramoyl-L-alanyl-D-glutamyl-L-lysine:alanyl-D-alanine ligase (ADP-forming) (EC 6.3.2.10), encoded by CP017183_1_700.